iCHO2291_ec (LewisLabUCSD/iCHO3K): STARCH AND SUCROSE METABOLISM
Organism: an organism or community that the file does not name
26 reactions and 23 genes.

1. ADPglucose diphosphatase, EC 3.6.1.21
   H2O + ADP alpha-D-glucoside(2-) -> 2 H+ + AMP(2-) + D-Glucose 1-phosphate  (cytoplasm)
   Genes: 100772118

2. Glucose-1,6-bisphosphate synthase, EC 2.7.1.106
   3-Phospho-D-glyceroyl phosphate + D-Glucose 1-phosphate -> H+ + 3-Phospho-D-glycerate + D-Glucose 1,6-bisphosphate  (cytoplasm)
   Genes: 100767063

3. alpha-amylase, extracellular (strch1 -> strch2), EC 3.2.1.1
   8 H2O + starch, structure 1 (1,6-{7[1,4-Glc], 4[1,4-Glc]}) -> 8 D-glucose + starch, structure 2 (1,6-{2[1,4-Glc], [1,4-Glc]})  (extracellular)
   Genes: (100766318) or (100767001)

4. oligo-1,6-glucosidase (strch2 ->strch3), extracellular, EC 3.2.1.10
   H2O + starch, structure 2 (1,6-{2[1,4-Glc], [1,4-Glc]}) -> D-glucose + Maltose  (extracellular)
   Genes: 100773620

5. alpha-glucosidase, extracellular, EC 3.2.1.20
   H2O + Maltose -> 2 D-glucose  (extracellular)
   Genes: (100769016) or (100769303)

6. alpha-amylase, extracellular (glygn2 -> glygn4), EC 3.2.1.1
   8 H2O + glycogen, structure 2 (glycogenin-1,6-{7[1,4-Glc], 4[1,4-Glc]}) -> 8 D-glucose + glycogen, structure 4 (glycogenin-1,6-{2[1,4-Glc], [1,4-Glc]})  (extracellular)
   Genes: (100766318) or (100767001)

7. oligo-1,6-glucosidase (glygn4 -> glygn5), extracellular, EC 3.2.1.10
   H2O + glycogen, structure 4 (glycogenin-1,6-{2[1,4-Glc], [1,4-Glc]}) -> D-glucose + glycogen, structure 5 (glycogenin-2[1,4-Glc])  (extracellular)
   Genes: 100773620

8. glucoamylase, extracellular (glygn5 -> malt), EC 3.2.1.3
   H2O + glycogen, structure 5 (glycogenin-2[1,4-Glc]) -> Maltose + Tyr-194 of apo-glycogenin protein (primer for glycogen synthesis)  (extracellular)
   Genes: 100769016

9. Maltodextrin glucosidase (maltotriose), EC 3.2.1.20
   H2O + maltotriose -> D-glucose + Maltose  (cytoplasm)
   Genes: 100770033

10. alpha-glucosidase, EC 3.2.1.20
   H2O + Maltose -> 2 D-glucose  (cytoplasm)
   Genes: 100770033

11. Maltodextrin glucosidase (maltotriose), extracellular, EC 3.2.1.20
   H2O + maltotriose -> D-glucose + Maltose  (extracellular)
   Genes: 100769016

12. Maltodextrin glucosidase (maltotriose), lysosome, EC 3.2.1.20
   H2O + maltotriose -> D-glucose + Maltose  (lysosome)
   Genes: 100755105

13. alpha-glucosidase, lysosomal, EC 3.2.1.20
   H2O + Maltose -> 2 D-glucose  (lysosome)
   Genes: 100755105

14. UDPglucose pyrophosphohydrolase (extracellular), EC 3.6.1.45
   H2O + UDPglucose -> 2 H+ + D-Glucose 1-phosphate + UMP(2-)  (extracellular)
   Genes: 100750518 or 100751104

15. alpha,alpha-trehalase, EC 3.2.1.28
   H2O + Trehalose -> 2 D-glucose  (cytoplasm)
   Genes: 100759542

16. alpha,alpha-trehalase, EC 3.2.1.28
   H2O + Trehalose -> 2 D-glucose  (extracellular)
   Genes: 100759542

17. UDPglucose 6-dehydrogenase, EC 1.1.1.22
   H2O + 2 NAD(1-) + UDPglucose -> 3 H+ + 2 NADH(2-) + UDP-alpha-D-glucuronate(3-)  (cytoplasm)
   Genes: 100767827

18. UDPglucose pyrophosphohydrolase, EC 3.6.1.45
   H2O + UDPglucose -> 2 H+ + D-Glucose 1-phosphate + UMP(2-)  (cytoplasm)
   Genes: (100750518) or (100751104) or (100755955) or (100770798)

19. glycogenin self-glucosylation, EC 2.4.1.186
   8 UDPglucose + Tyr-194 of apo-glycogenin protein (primer for glycogen synthesis) -> 8 H+ + 8 UDP + primed glycogenin (glycogenin-8[1,4-Glc])  (cytoplasm)
   Genes: 100751671 and (100769788 or 100770628)

20. glycogen synthase (ggn -> glygn1), EC 2.4.1.11
   3 UDPglucose + primed glycogenin (glycogenin-8[1,4-Glc]) -> 3 H+ + 3 UDP + glycogen, structure 1 (glycogenin-11[1,4-Glc])  (cytoplasm)
   Genes: (100751671 and 100770628) or (100751671 and 100769788)

21. 1,4-alpha-glucan branching enzyme (glygn1 -> glygn2), EC 2.4.1.18
   glycogen, structure 1 (glycogenin-11[1,4-Glc]) -> glycogen, structure 2 (glycogenin-1,6-{7[1,4-Glc], 4[1,4-Glc]})  (cytoplasm)
   Genes: 100772279

22. glycogen phosphorylase (glygn2 -> dxtrn), EC 2.4.1.1
   3 phosphate + glycogen, structure 2 (glycogenin-1,6-{7[1,4-Glc], 4[1,4-Glc]}) -> 3 D-Glucose 1-phosphate + phosphorylase-limit dextrin (glycogenin-1,6{4[1,4-Glc], 4[1,4-Glc]})  (cytoplasm)
   Genes: (100753288) or (100769186) or (100757350)

23. glycogen debranching enzyme, EC 3.2.1.33
   H2O + phosphorylase-limit dextrin (glycogenin-1,6{4[1,4-Glc], 4[1,4-Glc]}) -> D-glucose + glycogen, structure 3 (glycogenin-7[1,4-Glc])  (cytoplasm)
   Genes: 100772306

24. glycogen phosphorylase (amyls -> glc-D), EC 2.4.1.1
   7 phosphate + glycogen, structure 3 (glycogenin-7[1,4-Glc]) -> 7 D-Glucose 1-phosphate + Tyr-194 of apo-glycogenin protein (primer for glycogen synthesis)  (cytoplasm)
   Genes: (100753288) or (100769186) or (100757350)

25. amylo-1,6-glucosidase, 4-alpha-glucanotransferase, EC 2.4.1.25
   phosphorylase-limit dextrin (glycogenin-1,6{4[1,4-Glc], 4[1,4-Glc]}) -> Glycogenin-G7G1  (cytoplasm)
   Genes: 100772306

26. amylo-1,6-glucosidase, 4-alpha-glucanotransferase EC:3.2.1.33
   H2O + Glycogenin-G7G1 -> D-glucose + glycogen, structure 3 (glycogenin-7[1,4-Glc])  (cytoplasm)
   Genes: 100772306

Genes: 100772118, 100766318, 100767001, 100769016, 100767063, 100751671, 100769788, 100770628, 100772279, 100772306, 100753288, 100769186, 100757350, 100770033, 100769303, 100755105, 100773620, 100750518, 100751104, 100759542, 100767827, 100755955, 100770798